tRNA charging in Ruminococcus champanellensis 18P13 = JCM 17042
Subsystem of Generated by homology with MetaCyc database (JunGeng/Microbiota-D3), a genome-scale metabolic model of Ruminococcus champanellensis 18P13 = JCM 17042. It holds 16 reactions and 18 genes.

- ATP + L-lysine + LYS-tRNAs -> AMP + Charged-LYS-tRNAs + diphosphate in the system. lysinemdashtRNA ligase (EC 6.1.1.6), encoded by lysS. Rhea 20793; KEGG R03658.
- ATP + L-valine + VAL-tRNAs -> AMP + Charged-VAL-tRNAs + diphosphate in the system. valinemdashtRNA ligase (EC 6.1.1.9), encoded by RUM_RS07390. Rhea 10705; KEGG R03665.
- ATP + L-histidine + HIS-tRNAs -> AMP + Charged-HIS-tRNAs + diphosphate in the system. histidinemdashtRNA ligase (EC 6.1.1.21), encoded by hisS. Rhea 17314; KEGG R03655.
- ATP + L-threonine + THR-tRNAs -> AMP + Charged-THR-tRNAs + diphosphate in the system. threoninemdashtRNA ligase (EC 6.1.1.3), encoded by thrS. Rhea 24625; KEGG R03663.
- ATP + L-glutamate + GLT-tRNAs -> AMP + Charged-GLT-tRNAs + diphosphate in the system. glutamatemdashtRNA ligase;glutamyl-tRNAGlu synthetase (EC 6.1.1.17), encoded by gltX. Rhea 23541; KEGG R05578.
- ATP + ALA-tRNAs + L-methionine -> AMP + Charged-MET-tRNAs + diphosphate in the system. methioninemdashtRNA ligase (EC 6.1.1.10), encoded by RUM_RS10570 or metG. Rhea 13482; KEGG R03659.
- ATP + L-isoleucine + ILE-tRNAs -> AMP + Charged-ILE-tRNAs + diphosphate in the system. isoleucinemdashtRNA ligase (EC 6.1.1.5), encoded by WP_041326588.1. Rhea 11061; KEGG R03656.
- ATP + L-tryptophan + TRP-tRNAs -> AMP + Charged-TRP-tRNAs + diphosphate in the system. tryptophanmdashtRNA ligase (EC 6.1.1.2), encoded by trpS. Rhea 24081; KEGG R03664.
- ASP-tRNAs + ATP + L-aspartate -> AMP + Charged-ASP-tRNAs + diphosphate in the system. aspartyl-tRNAAsp synthetase;aspartatemdashtRNA ligase;aspartyl-tRNA synthetase (EC 6.1.1.12), encoded by aspS or WP_041326226.1. Rhea 19650; KEGG R05577.
- ATP + ALA-tRNAs + L-methionine -> AMP + L-methionyl-tRNA(fMet) + diphosphate in the system. methioninemdashtRNA ligase (EC 6.1.1.10), encoded by RUM_RS10570 or metG.
- ALA-tRNAs + ATP + L-alanine -> AMP + Charged-ALA-tRNAs + diphosphate in the system. alaninemdashtRNA ligase (EC 6.1.1.7), encoded by alaS. Rhea 12541; KEGG R03038.
- ATP + L-phenylalanine + PHE-tRNAs -> AMP + Charged-PHE-tRNAs + diphosphate in the system. phenylalaninemdashtRNA ligase (EC 6.1.1.20), encoded by pheS or pheT. Rhea 19414; KEGG R03660.
- ATP + L-leucine + LEU-tRNAs -> AMP + Charged-LEU-tRNAs + diphosphate in the system. leucinemdashtRNA ligase (EC 6.1.1.4), encoded by leuS. Rhea 11689; KEGG R03657.
- ATP + L-tyrosine + TYR-tRNAs -> AMP + Charged-TYR-tRNAs + diphosphate in the system. tyrosinemdashtRNA ligase (EC 6.1.1.1), encoded by tyrS. Rhea 10221; KEGG R02918.
- ATP + L-serine + SER-tRNAs -> AMP + Charged-SER-tRNAs + diphosphate in the system. L-serine:tRNASer ligase (AMP-forming);seryl-tRNAser synthetase (EC 6.1.1.11), encoded by serS. Rhea 12293; KEGG R03662.
- ATP + L-cysteine + CYS-tRNAs -> AMP + Charged-CYS-tRNAs + diphosphate in the system. cysteinemdashtRNA ligase (EC 6.1.1.16), encoded by cysS. Rhea 17774; KEGG R03650.

Genes: lysS, RUM_RS07390, hisS, thrS, gltX, RUM_RS10570, metG, WP_041326588.1, trpS, aspS, WP_041326226.1, alaS, pheS, pheT, leuS, tyrS, serS, cysS